One subsystem of MALME_3M (SysBioChalmers/EnzymeConstrained_humanModels), a genome-scale metabolic model of Homo sapiens: 34 reactions and 29 genes.

- 1-pyrroline-5-carboxylate + 2 H2O + NAD+ → glutamate + H+ + NADH in the mitochondria. HMR_3822 (EC 1.5.1.12), encoded by ALDH4A1.
- AKG + 2 H+ + NADH + NH3 ⇌ glutamate + H2O + NAD+ in the mitochondria. HMR_3802 (EC 1.4.1.3), encoded by GLUD1 or GLUD2. PMID 11254391, 3377777.
- AKG + 2 H+ + NADPH + NH3 ⇌ glutamate + H2O + NADP+ in the mitochondria. HMR_3804 (EC 1.4.1.3), encoded by GLUD1 or GLUD2. PMID 11254391, 3377777.
- AKG + aspartate ⇌ glutamate + OAA in the mitochondria. HMR_3827 (EC 2.6.1.1), encoded by GOT2. PMID 3207426, 7499788, 7719646.
- AKG + alanine ⇌ glutamate + pyruvate in the mitochondria. HMR_4109 (EC 2.6.1.2), encoded by GPT2. PMID 15663181, 2088925, 454616.
- 4-aminobutyrate + AKG ⇌ glutamate + succinate semialdehyde in the mitochondria. HMR_4693 (EC 2.6.1.19), encoded by ABAT.
- H2O + NADP+ + succinate semialdehyde → 2 H+ + NADPH + succinate in the mitochondria. HMR_4287 (EC 1.2.1.16), encoded by LDHA. PMID 4066712, 7814412.
- H2O + NAD+ + succinate semialdehyde → 2 H+ + NADH + succinate in the mitochondria. HMR_4285 (EC 1.2.1.24, 1.2.1.16), encoded by ALDH5A1. PMID 3190233, 656447, 7616245, 7814412.
- glutamine + pyruvate → 2-oxoglutaramate + alanine in the mitochondria. HMR_4197 (EC 2.6.1.15, 2.6.1.63), encoded by AADAT or KYAT3. PMID 12850267, 1296212, 3003500, 4762917, 4797019, 4822504, 5059882.
- 2-oxoglutaramate + H2O → AKG + H+ + NH3 in the mitochondria. HMR_4115 (EC 3.5.1.3), encoded by NIT2. PMID 3003502, 319948, 4436326, 5114531, 894284.
- 3-sulfinoalanine + AKG + H+ → 3-sulfinylpyruvic acid + glutamate in the mitochondria. HMR_3865 (EC 2.6.1.1, 2.6.1.7), encoded by GOT2.
- AKG + tyrosine → 4-hydroxyphenylpyruvate + glutamate in the mitochondria. HMR_6780 (EC 2.6.1.5, 2.6.1.57, 2.6.1.1), encoded by GOT2.
- asparagine + H2O → aspartate + H+ + NH3 in the mitochondria. HMR_3862 (EC 3.4.19.5), encoded by ASRGL1.
- acetyl-CoA + aspartate → CoA + H+ + N-acetyl-L-aspartate in the mitochondria. HMR_8626, encoded by ASPNAT.
- GSSG + H+ + NADPH → 2 GSH + NADP+ in the mitochondria. HMR_3870 (EC 1.8.1.7), encoded by GSR. PMID 10708558, 10781871, 1154381, 12821209, 237922, 3003504, 31912, 4380255, 6170346, 8981046, 9621574.
- 2 ATP + CO2 + H2O + NH3 → 2 ADP + carbamoyl-phosphate + 2 H+ + Pi in the mitochondria. HMR_3873 (EC 6.3.4.16), encoded by CPS1. PMID 15897806, 175068, 2893372, 3886433, 4347313, 7248316.
- 2 ATP + HCO3- + NH3 → 2 ADP + carbamoyl-phosphate + H+ + Pi in the mitochondria. HMR_8654 (EC 6.3.4.16), encoded by CPS1.
- glutamine + H2O → glutamate + H+ + NH3 in the mitochondria. HMR_3892 (EC 3.5.1.2, 3.5.1.38), encoded by GLS. PMID 11015561, 11130979, 17267261, 6704422.
- GSSG + H+ + NADPH → 2 GSH + NADP+ in the cytosol. HMR_4118 (EC 1.8.1.7), encoded by GSR. PMID 10708558, 10781871, 1154381, 12821209, 237922, 3003504, 31912, 4380255, 6170346, 8981046, 9621574.
- H2O + N-acetyl-L-asparagine ⇌ acetate + asparagine in the cytosol. HMR_6969 (EC 3.5.1.15), encoded by ASPA. PMID 10837925, 8252036.
- asparagine + H2O → aspartate + H+ + NH3 in the cytosol. HMR_4172 (EC 3.5.1.1, 3.5.1.38), encoded by ASRGL1. PMID 4311065, 4894450.
- aspartate + ATP + citrulline → AMP + argininosuccinate + H+ + PPi in the cytosol. HMR_3811 (EC 6.3.4.5), encoded by ASS1. PMID 12055339, 518841, 6194510, 650761, 652976, 7776957.
- arginine + fumarate ⇌ argininosuccinate in the cytosol. HMR_3813 (EC 4.3.2.1), encoded by ASL or CRCP. PMID 11092456, 12055339.
- AKG + aspartate ⇌ glutamate + OAA in the cytosol. HMR_3829 (EC 2.6.1.1), encoded by GOT1. PMID 3207426, 7499788, 7719646.
- ATP + glutamate + NH3 → ADP + glutamine + Pi in the cytosol. HMR_3890 (EC 6.3.1.2), encoded by GLUL. PMID 11080211, 1356223, 14583610, 16213501, 7595668, 8838581, 9053810.
- aspartate + ATP + glutamine + H2O → AMP + asparagine + glutamate + H+ + PPi in the cytosol. HMR_3903 (EC 6.3.5.4), encoded by ASNS. PMID 4216348.
- AKG + alanine ⇌ glutamate + pyruvate in the cytosol. HMR_3899 (EC 2.6.1.2), encoded by GPT. PMID 15663181, 2088925, 454616.
- glutamate + H+ → 4-aminobutyrate + CO2 in the cytosol. HMR_4690 (EC 4.1.1.15), encoded by GAD1.
- glutamine + pyruvate → 2-oxoglutaramate + alanine in the cytosol. HMR_4196 (EC 2.6.1.15, 2.6.1.63), encoded by KYAT1. PMID 12850267, 1296212, 3003500, 4762917, 4797019, 4822504, 5059882.
- 2-oxoglutaramate + H2O → AKG + H+ + NH3 in the cytosol. HMR_4114 (EC 3.5.1.3), encoded by NIT2. PMID 3003502, 319948, 4436326, 5114531, 894284.
- D-alanine ⇌ alanine in the cytosol. HMR_7642, encoded by PLPBP.
- aspartate → fumarate + H+ + NH3 in the cytosol. HMR_3831 (EC 4.3.1.1), encoded by FH.
- D-aspartate + H2O + O2 → H+ + H2O2 + NH3 + OAA in the peroxisome. HMR_7641 (EC 1.4.3.1), encoded by DDO.
- H2O + N-acetyl-L-aspartate → acetate + aspartate in the cytosol. HMR_8628 (EC 3.5.1.15), encoded by ASPA.

Subsystem: Alanine, aspartate and glutamate metabolism